# Pentose and glucuronate interconversions - Pantoea sp. X85
KEGG pathway pane00040
Organism: Pantoea sp. X85 (Prokaryotes > Bacteria > Enterobacteria > Pantoea)
The steps and any description are KEGG's general ones. This genome's genes are matched to them by orthology.
Only part of this genome's gene assignments is listed here.
Class: Metabolism > Carbohydrate metabolism

Reactions:
  UDP-glucose <=> UDP-glucuronate. UDP-glucose + H2O + 2 NAD+ <=> UDP-glucuronate + 2 NADH + 2 H+ (R00286, EC 1.1.1.22). Catalysed by UDPglucose 6-dehydrogenase: P6287_10455.
  D-Xylulose <=> D-Xylulose 5-phosphate. ATP + D-Xylulose <=> ADP + D-Xylulose 5-phosphate (R01639, EC 2.7.1.17). Catalysed by xylulokinase: xylB (P6287_00260), xylB (P6287_13135).
  D-Glucose 1-phosphate => UDP-glucose. UTP + D-Glucose 1-phosphate <=> Diphosphate + UDP-glucose (R00289, EC 2.7.7.9). Catalysed by UTP--glucose-1-phosphate uridylyltransferase: galU (P6287_10460), galF (P6287_12360).
  D-Glucuronate <=> D-Fructuronate (R01482, EC 5.3.1.12). Catalysed by glucuronate isomerase: uxaC (P6287_09185), uxaC (P6287_16805).
  D-Galacturonate <=> D-Tagaturonate (R01983, EC 5.3.1.12). Catalysed by glucuronate isomerase: uxaC.
  L-Xylulose <=> L-Xylulose 1-phosphate. ATP + L-Xylulose <=> ADP + L-Xylulose 1-phosphate (R01902, EC 2.7.1.5). Catalysed by rhamnulokinase: rhaB (P6287_09815).
  L-Xylulose 1-phosphate <=> Glycerone phosphate + Glycolaldehyde (R01785, EC 4.1.2.19). Catalysed by rhamnulose-1-phosphate aldolase: rhaD (P6287_09805).
  2-Dehydro-3-deoxy-D-gluconate <=> (4S)-4,6-Dihydroxy-2,5-dioxohexanoate. 2-Dehydro-3-deoxy-D-gluconate + NAD+ <=> (4S)-4,6-Dihydroxy-2,5-dioxohexanoate + NADH + H+ (R01542, EC 1.1.1.127). Catalysed by 2-dehydro-3-deoxy-D-gluconate 5-dehydrogenase: kduD (P6287_08395).
  D-Ribulose 5-phosphate <=> D-Xylulose 5-phosphate (R01529, EC 5.1.3.1). Catalysed by ribulose-phosphate 3-epimerase: rpe (P6287_17855).
  D-Ribulose <=> D-Ribulose 5-phosphate. ATP + D-Ribulose <=> ADP + D-Ribulose 5-phosphate (R01526, EC 2.7.1.47). Catalysed by D-ribulokinase: P6287_20085.
  L-Arabinose <=> L-Ribulose (R01761, EC 5.3.1.4). Catalysed by L-arabinose isomerase: araA (P6287_08825).
  L-Ribulose 5-phosphate <=> D-Xylulose 5-phosphate (R05850, EC 5.1.3.4). Catalysed by L-ribulose-5-phosphate 4-epimerase: araD (P6287_10215).
  D-Arabitol <=> D-Xylulose. D-Arabitol + NAD+ <=> D-Xylulose + NADH + H+ (R05604, EC 1.1.1.11). Catalysed by D-arabinitol 4-dehydrogenase: P6287_13140.
